Tryptophan metabolism in Rothia mucilaginosa ATCC 25296
Subsystem of AGORA2 Rothia mucilaginosa ATCC 25296, a genome-scale metabolic model of Rothia mucilaginosa ATCC 25296, version 2.01. It holds 12 reactions and 15 genes.

reaction | equation | compartment | EC | gene rule | PMID
Acetyl Coenzyme A C-Acetyltransferase | 2 Acetyl-CoA <-> Acetoacetyl-CoA + CoA | cytosol | 2.3.1.9 | WP_052293951.1 | -
2-Aminomuconate Reductase | 2-aminomuconate(2-) + H2O + H+ + NADPH -> 2-oxoadipate(2-) + NADP+ + Ammonium | cytosol | 1.5.1.- | ROTMU0001_RS01385 | -
anthranilate synthase | chorismate + L-glutamine -> anthranilate + L-glutamate + H+ + Pyruvate | cytosol | 4.1.3.27 | 553201.3.53_1.peg or 553201.3.589_2.peg | -
anthranilate phosphoribosyltransferase | anthranilate + 5-Phospho-alpha-D-ribose 1-diphosphate -> Diphosphate + N-(5-Phospho-D-ribosyl)anthranilate | cytosol | 2.4.2.18 | 553201.3.1135_5.peg | -
phosphoribosylanthranilate isomerase | N-(5-Phospho-D-ribosyl)anthranilate <-> 1-(2-Carboxyphenylamino)-1-deoxy-D-ribulose 5-phosphate | cytosol | 5.3.1.24 | 553201.3.390_7.peg | -
indole-3-glycerol-phosphate synthase | 1-(2-Carboxyphenylamino)-1-deoxy-D-ribulose 5-phosphate + H+ -> C-(3-Indolyl)-glycerol 3-phosphate + CO2 + H2O | cytosol | 4.1.1.48 | 553201.3.52_9.peg | -
tryptophan synthase (indoleglycerol phosphate) | C-(3-Indolyl)-glycerol 3-phosphate + L-serine -> Glyceraldehyde 3-phosphate + H2O + L-tryptophan | cytosol | 4.2.1.20 | 553201.3.619_11.peg or 553201.3.620_10.peg | -
(1S,2R)-1-C-(indol-3-yl)glycerol 3-phosphate | C-(3-Indolyl)-glycerol 3-phosphate <-> Glyceraldehyde 3-phosphate + Indole | cytosol | 4.2.1.20 | (trpA and trpB) or hemB | -
tryptophan synthase (indole) | Indole + L-serine -> H2O + L-tryptophan | cytosol | 4.2.1.122, 4.2.1.20 | (trpB and trpA) or hemB | -
anthranilate synthase 2 | chorismate + Ammonium -> anthranilate + H2O + H+ + Pyruvate | cytosol | 4.1.3.27 | ROTMU0001_RS03125 and ROTMU0001_RS00300 | -
5-(2-Formylethyl)-4,6-dihydroxypicolinate: NADP+ Oxidoreductase | 5-(beta-Formylethyl)-4,6-dihydroxypicolinate + H2O + NADP+ <-> 5-(beta-Carboxyethyl)-4,6-dihydroxypicolinate + 2 H+ + NADPH | cytosol | - | asd or asd | -
5-(2-Formylethyl)-4,6-dihydroxypicolinate: NAD+ Oxidoreductase | 5-(beta-Formylethyl)-4,6-dihydroxypicolinate + H2O + NAD+ <-> 5-(beta-Carboxyethyl)-4,6-dihydroxypicolinate + 2 H+ + NADH | cytosol | - | asd or asd | -